One subsystem of AGORA2 Escherichia coli 99 1762, a genome-scale metabolic model of Escherichia coli 99 1762, version 2.01: 132 reactions and 13 genes.

1. 10-methyl-trans-undec-2-enoyl-ACPNAD+ oxidoreductase (A-specific), EC 1.3.1.9
   10-methyl-trans-undec-2-enoyl-ACP + H+ + NADH => 10-methyl-undecanoyl-ACP + NAD+  (cytosol)
   Genes: BC32_RS15180

2. 10-methyl-undecanoyl-ACPmalonyl-[acyl-carrier-protein] C-acyltransferase (decarboxylating), EC 2.3.1.41
   10-methyl-undecanoyl-ACP + H+ + Malonyl-[acyl-carrier protein] => 12-methyl-3-oxo-tridecanoyl-ACP + acyl carrier protein + CO2  (cytosol)
   Genes: (BC32_RS17410 or BC32_RS16580) and BC32_RS16600

3. 12-methyl-3-oxo-tridecanoyl-ACPNADP+ oxidoreductase, EC 1.1.1.100
   12-methyl-3-oxo-tridecanoyl-ACP + H+ + NADPH <=> 12-methyl-3-hydroxy-tridecanoyl-ACP + NADP+  (cytosol)
   Genes: BC32_RS17430 or BC32_RS16590

4. Fatty-acyl-ACP synthase (n-C14:0ACP), reversed
   acyl carrier protein + CO2 + H2O + Myristoyl-ACP (n-C14:0ACP) + 2 NADP+ => Dodecanoyl-ACP (n-C12:0ACP) + 3 H+ + Malonyl-[acyl-carrier protein] + 2 NADPH  (cytosol)

5. 3-oxoacyl-[acyl-carrier-protein] synthase (n-C14:0), EC 2.3.1.41
   Dodecanoyl-ACP (n-C12:0ACP) + H+ + Malonyl-[acyl-carrier protein] => 3-Oxotetradecanoyl-[acyl-carrier protein] + acyl carrier protein + CO2  (cytosol)
   Genes: ((BC32_RS16580 or BC32_RS17410) and BC32_RS16600) or BC32_RS09735

6. 3-oxoacyl-[acyl-carrier-protein] reductase (n-C14:0), EC 1.1.1.100
   3-Oxotetradecanoyl-[acyl-carrier protein] + H+ + NADPH <=> (R)-3-Hydroxytetradecanoyl-[acyl-carrier protein] + NADP+  (cytosol)
   Genes: BC32_RS17430 or BC32_RS16590

7. 3-hydroxyacyl-[acyl-carrier-protein] dehydratase (n-C14:0), EC 4.2.1.59
   (R)-3-Hydroxytetradecanoyl-[acyl-carrier protein] => H2O + trans-Tetradec-2-enoyl-[acyl-carrier protein]  (cytosol)

8. enoyl-[acyl-carrier-protein] reductase (NADH) (n-C14:0), EC 1.3.1.9
   H+ + NADH + trans-Tetradec-2-enoyl-[acyl-carrier protein] => Myristoyl-ACP (n-C14:0ACP) + NAD+  (cytosol)
   Genes: BC32_RS15180

9. 3-oxoacyl-[acyl-carrier-protein] synthase (n-C16:0), EC 2.3.1.41
   H+ + Malonyl-[acyl-carrier protein] + Myristoyl-ACP (n-C14:0ACP) => 3-Oxohexadecanoyl-[acyl-carrier protein] + acyl carrier protein + CO2  (cytosol)
   Genes: ((BC32_RS16580 or BC32_RS17410) and BC32_RS16600) or BC32_RS09735

10. 3-oxoacyl-[acyl-carrier-protein] reductase (n-C16:0), EC 1.1.1.100
   3-Oxohexadecanoyl-[acyl-carrier protein] + H+ + NADPH <=> R-3-hydroxypalmitoyl-[acyl-carrier protein] + NADP+  (cytosol)
   Genes: BC32_RS17430 or BC32_RS16590

11. 3-hydroxyacyl-[acyl-carrier-protein] dehydratase (n-C16:0), EC 4.2.1.59
   R-3-hydroxypalmitoyl-[acyl-carrier protein] => H2O + trans-Hexadec-2-enoyl-[acyl-carrier protein]  (cytosol)

12. enoyl-[acyl-carrier-protein] reductase (NADH) (n-C16:0), EC 1.3.1.9
   H+ + NADH + trans-Hexadec-2-enoyl-[acyl-carrier protein] => NAD+ + Palmitoyl-ACP (n-C16:0ACP)  (cytosol)
   Genes: BC32_RS15180

13. 3-oxoacyl-[acyl-carrier-protein] synthase (n-C18:0), EC 2.3.1.41
   H+ + Malonyl-[acyl-carrier protein] + Palmitoyl-ACP (n-C16:0ACP) => 3-Oxooctadecanoyl-[acyl-carrier protein] + acyl carrier protein + CO2  (cytosol)
   Genes: (BC32_RS17410 or BC32_RS16580) and BC32_RS16600

14. 3-oxoacyl-[acyl-carrier-protein] reductase (n-C18:0), EC 1.1.1.100
   3-Oxooctadecanoyl-[acyl-carrier protein] + H+ + NADPH <=> (R)-3-Hydroxyoctadecanoyl-[acyl-carrier protein] + NADP+  (cytosol)
   Genes: BC32_RS17430 or BC32_RS16590

15. 3-hydroxyacyl-[acyl-carrier-protein] dehydratase (n-C18:0), EC 4.2.1.59
   (R)-3-Hydroxyoctadecanoyl-[acyl-carrier protein] => H2O + trans-octadec-2-enoyl-[acyl-carrier protein]  (cytosol)

16. enoyl-[acyl-carrier-protein] reductase (NADH) (n-C18:0), EC 1.3.1.9
   H+ + NADH + trans-octadec-2-enoyl-[acyl-carrier protein] => NAD+ + Octadecanoyl-ACP (n-C18:0ACP)  (cytosol)
   Genes: BC32_RS15180

17. 3-oxoacyl-[acyl-carrier-protein] synthase (n-C10:0), EC 2.3.1.41
   H+ + Malonyl-[acyl-carrier protein] + Octanoyl-ACP (n-C8:0ACP) => 3-Oxodecanoyl-[acyl-carrier protein] + acyl carrier protein + CO2  (cytosol)
   Genes: ((BC32_RS17410 or BC32_RS16580) and BC32_RS16600) or BC32_RS09735

18. 3-oxoacyl-[acyl-carrier-protein] reductase (n-C10:0), EC 1.1.1.100
   3-Oxodecanoyl-[acyl-carrier protein] + H+ + NADPH <=> (R)-3-Hydroxydecanoyl-[acyl-carrier protein] + NADP+  (cytosol)
   Genes: BC32_RS17430 or BC32_RS16590

19. 3-hydroxyacyl-[acyl-carrier-protein] dehydratase (n-C10:0), EC 4.2.1.59
   (R)-3-Hydroxydecanoyl-[acyl-carrier protein] => H2O + trans-Dec-2-enoyl-[acyl-carrier protein]  (cytosol)

20. enoyl-[acyl-carrier-protein] reductase (NADH) (n-C10:0), EC 1.3.1.9
   H+ + NADH + trans-Dec-2-enoyl-[acyl-carrier protein] => Decanoyl-ACP (n-C10:0ACP) + NAD+  (cytosol)
   Genes: BC32_RS15180

21. 3-oxoacyl-[acyl-carrier-protein] synthase (n-C12:0), EC 2.3.1.41
   Decanoyl-ACP (n-C10:0ACP) + H+ + Malonyl-[acyl-carrier protein] => 3-Oxododecanoyl-[acyl-carrier protein] + acyl carrier protein + CO2  (cytosol)
   Genes: (BC32_RS16600 and (BC32_RS16580 or BC32_RS17410)) or BC32_RS09735

22. 3-oxoacyl-[acyl-carrier-protein] reductase (n-C12:0), EC 1.1.1.100
   3-Oxododecanoyl-[acyl-carrier protein] + H+ + NADPH <=> (R)-3-Hydroxydodecanoyl-[acyl-carrier protein] + NADP+  (cytosol)
   Genes: BC32_RS16590 or BC32_RS17430

23. 3-hydroxyacyl-[acyl-carrier-protein] dehydratase (n-C12:0), EC 4.2.1.59
   (R)-3-Hydroxydodecanoyl-[acyl-carrier protein] => H2O + trans-Dodec-2-enoyl-[acyl-carrier protein]  (cytosol)

24. enoyl-[acyl-carrier-protein] reductase (NADH) (n-C12:0), EC 1.3.1.9
   H+ + NADH + trans-Dodec-2-enoyl-[acyl-carrier protein] => Dodecanoyl-ACP (n-C12:0ACP) + NAD+  (cytosol)
   Genes: BC32_RS15180

25. 10-methyl-dodecanoyl-ACPmalonyl-[acyl-carrier-protein] C-acyltransferase (decarboxylating), EC 2.3.1.41
   10-methyl-dodecanoyl-ACP + H+ + Malonyl-[acyl-carrier protein] => 12-methyl-3-oxo-tetra-decanoyl-ACP + acyl carrier protein + CO2  (cytosol)
   Genes: (BC32_RS17410 or BC32_RS16580) and BC32_RS16600

26. 12-methyl-3-oxo-tetra-decanoyl-ACPNADP+ oxidoreductase, EC 1.1.1.100
   12-methyl-3-oxo-tetra-decanoyl-ACP + H+ + NADPH <=> 12-methyl-3-hydroxy-tetra-decanoyl-ACP + NADP+  (cytosol)
   Genes: BC32_RS17430 or BC32_RS16590

27. 12-methyl-3-hydroxy-tetra-decanoyl-ACP hydro-lyase, EC 4.2.1.59
   12-methyl-3-hydroxy-tetra-decanoyl-ACP => 12-methyl-trans-tetra-dec-2-enoyl-ACP + H2O  (cytosol)

28. 12-methyl-trans-tetra-dec-2-enoyl-ACPNAD+ oxidoreductase (A-specific), EC 1.3.1.9
   12-methyl-trans-tetra-dec-2-enoyl-ACP + H+ + NADH => 12-methyl-tetra-decanoyl-ACP + NAD+  (cytosol)
   Genes: BC32_RS15180

29. 12-methyl-tetra-decanoyl-ACPmalonyl-[acyl-carrier-protein] C-acyltransferase (decarboxylating), EC 2.3.1.41
   12-methyl-tetra-decanoyl-ACP + H+ + Malonyl-[acyl-carrier protein] => 14-methyl-3-oxo-hexa-decanoyl-ACP + acyl carrier protein + CO2  (cytosol)
   Genes: BC32_RS16600 and (BC32_RS16580 or BC32_RS17410)

30. 14-methyl-3-oxo-hexa-decanoyl-ACPNADP+ oxidoreductase, EC 1.1.1.100
   14-methyl-3-oxo-hexa-decanoyl-ACP + H+ + NADPH <=> 14-methyl-3-hydroxy-hexa-decanoyl-ACP + NADP+  (cytosol)
   Genes: BC32_RS16590 or BC32_RS17430

31. 14-methyl-3-hydroxy-hexa-decanoyl-ACP hydro-lyase, EC 4.2.1.59
   14-methyl-3-hydroxy-hexa-decanoyl-ACP => 14-methyl-trans-hexa-dec-2-enoyl-ACP + H2O  (cytosol)

32. 14-methyl-trans-hexa-dec-2-enoyl-ACPNAD+ oxidoreductase (A-specific), EC 1.3.1.9
   14-methyl-trans-hexa-dec-2-enoyl-ACP + H+ + NADH => 14-methyl-hexa-decanoyl-ACP + NAD+  (cytosol)
   Genes: BC32_RS15180

33. 11-methyl-dodecanoyl-ACPmalonyl-[acyl-carrier-protein] C-acyltransferase (decarboxylating), EC 2.3.1.41
   11-methyl-dodecanoyl-ACP + H+ + Malonyl-[acyl-carrier protein] => 13-methyl-3-oxo-tetra-decanoyl-ACP + acyl carrier protein + CO2  (cytosol)
   Genes: (BC32_RS17410 or BC32_RS16580) and BC32_RS16600

34. 13-methyl-3-oxo-tetra-decanoyl-ACPNADP+ oxidoreductase, EC 1.1.1.100
   13-methyl-3-oxo-tetra-decanoyl-ACP + H+ + NADPH <=> 13-methyl-3-hydroxy-tetra-decanoyl-ACP + NADP+  (cytosol)
   Genes: BC32_RS16590 or BC32_RS17430

35. 13-methyl-3-hydroxy-tetra-decanoyl-ACP hydro-lyase, EC 4.2.1.59
   13-methyl-3-hydroxy-tetra-decanoyl-ACP => 13-methyl-trans-tetra-dec-2-enoyl-ACP + H2O  (cytosol)

36. 13-methyl-trans-tetra-dec-2-enoyl-ACPNAD+ oxidoreductase (A-specific), EC 1.3.1.9
   13-methyl-trans-tetra-dec-2-enoyl-ACP + H+ + NADH => 13-methyl-tetra-decanoyl-ACP + NAD+  (cytosol)
   Genes: BC32_RS15180

37. 13-methyl-tetra-decanoyl-ACPmalonyl-[acyl-carrier-protein] C-acyltransferase (decarboxylating), EC 2.3.1.41
   13-methyl-tetra-decanoyl-ACP + H+ + Malonyl-[acyl-carrier protein] => 15-methyl-3-oxo-hexa-decanoyl-ACP + acyl carrier protein + CO2  (cytosol)
   Genes: BC32_RS16600 and (BC32_RS16580 or BC32_RS17410)

38. 15-methyl-3-oxo-hexa-decanoyl-ACPNADP+ oxidoreductase, EC 1.1.1.100
   15-methyl-3-oxo-hexa-decanoyl-ACP + H+ + NADPH <=> 15-methyl-3-hydroxy-hexa-decanoyl-ACP + NADP+  (cytosol)
   Genes: BC32_RS17430 or BC32_RS16590

39. 15-methyl-3-hydroxy-hexa-decanoyl-ACP hydro-lyase, EC 4.2.1.59
   15-methyl-3-hydroxy-hexa-decanoyl-ACP => 15-methyl-trans-hexa-dec-2-enoyl-ACP + H2O  (cytosol)

40. 15-methyl-trans-hexa-dec-2-enoyl-ACPNAD+ oxidoreductase (A-specific), EC 1.3.1.9
   15-methyl-trans-hexa-dec-2-enoyl-ACP + H+ + NADH => 15-methyl-hexa-decanoyl-ACP + NAD+  (cytosol)
   Genes: BC32_RS15180

41. 12-methyl-tridecanoyl-ACPmalonyl-[acyl-carrier-protein] C-acyltransferase (decarboxylating), EC 2.3.1.41
   12-methyl-tridecanoyl-ACP + H+ + Malonyl-[acyl-carrier protein] => 14-methyl-3-oxo-pentadecanoyl-ACP + acyl carrier protein + CO2  (cytosol)
   Genes: BC32_RS16600 and (BC32_RS17410 or BC32_RS16580)

42. 14-methyl-3-oxo-pentadecanoyl-ACPNADP+ oxidoreductase, EC 1.1.1.100
   14-methyl-3-oxo-pentadecanoyl-ACP + H+ + NADPH <=> 14-methyl-3-hydroxy-pentadecanoyl-ACP + NADP+  (cytosol)
   Genes: BC32_RS16590 or BC32_RS17430

43. 2-methylpropionyl-ACPmalonyl-[acyl-carrier-protein] C-acyltransferase (decarboxylating), EC 2.3.1.41
   2-methylpropionyl-ACP,isobutyryl-ACP + H+ + Malonyl-[acyl-carrier protein] => 4-methyl-3-oxo-pentanoyl-ACP + acyl carrier protein + CO2  (cytosol)
   Genes: BC32_RS16600 and (BC32_RS16580 or BC32_RS17410)

44. 4-methyl-3-oxo-pentanoyl-ACPNADP+ oxidoreductase, EC 1.1.1.100
   4-methyl-3-oxo-pentanoyl-ACP + H+ + NADPH <=> 4-methyl-3-hydroxy-pentanoyl-ACP + NADP+  (cytosol)
   Genes: BC32_RS16590 or BC32_RS17430

45. 3-methylbutanoyl-ACPmalonyl-[acyl-carrier-protein] C-acyltransferase (decarboxylating), EC 2.3.1.41
   3-methylbutanoyl-ACP,isovaleryl-ACP + H+ + Malonyl-[acyl-carrier protein] => 5-methyl-3-oxo-hexanoyl-ACP + acyl carrier protein + CO2  (cytosol)
   Genes: (BC32_RS16580 or BC32_RS17410) and BC32_RS16600

46. 5-methyl-3-oxo-hexanoyl-ACPNADP+ oxidoreductase, EC 1.1.1.100
   5-methyl-3-oxo-hexanoyl-ACP + H+ + NADPH <=> 5-methyl-3-hydroxy-hexanoyl-ACP + NADP+  (cytosol)
   Genes: BC32_RS17430 or BC32_RS16590

47. 5-methyl-3-hydroxy-hexanoyl-ACP hydro-lyase, EC 4.2.1.59
   5-methyl-3-hydroxy-hexanoyl-ACP => 5-methyl-trans-hex-2-enoyl-ACP + H2O  (cytosol)

48. 5-methyl-trans-hex-2-enoyl-ACPNAD+ oxidoreductase (A-specific), EC 1.3.1.9
   5-methyl-trans-hex-2-enoyl-ACP + H+ + NADH => 5-methyl-hexanoyl-ACP + NAD+  (cytosol)
   Genes: BC32_RS15180

49. 5-methyl-hexanoyl-ACPmalonyl-[acyl-carrier-protein] C-acyltransferase (decarboxylating), EC 2.3.1.41
   5-methyl-hexanoyl-ACP + H+ + Malonyl-[acyl-carrier protein] => 7-methyl-3-oxo-octanoyl-ACP + acyl carrier protein + CO2  (cytosol)
   Genes: BC32_RS16600 and (BC32_RS17410 or BC32_RS16580)

50. 7-methyl-3-oxo-octanoyl-ACPNADP+ oxidoreductase, EC 1.1.1.100
   7-methyl-3-oxo-octanoyl-ACP + H+ + NADPH <=> 7-methyl-3-hydroxy-octanoyl-ACP + NADP+  (cytosol)
   Genes: BC32_RS16590 or BC32_RS17430

51. 7-methyl-3-hydroxy-octanoyl-ACP hydro-lyase, EC 4.2.1.59
   7-methyl-3-hydroxy-octanoyl-ACP => 7-methyl-trans-oct-2-enoyl-ACP + H2O  (cytosol)

52. 7-methyl-trans-oct-2-enoyl-ACPNAD+ oxidoreductase (A-specific), EC 1.3.1.9
   7-methyl-trans-oct-2-enoyl-ACP + H+ + NADH => 7-methyl-octanoyl-ACP + NAD+  (cytosol)
   Genes: BC32_RS15180

53. 7-methyl-octanoyl-ACPmalonyl-[acyl-carrier-protein] C-acyltransferase (decarboxylating), EC 2.3.1.41
   7-methyl-octanoyl-ACP + H+ + Malonyl-[acyl-carrier protein] => 9-methyl-3-oxo-decanoyl-ACP + acyl carrier protein + CO2  (cytosol)
   Genes: BC32_RS16600 and (BC32_RS16580 or BC32_RS17410)

54. 9-methyl-3-oxo-decanoyl-ACPNADP+ oxidoreductase, EC 1.1.1.100
   9-methyl-3-oxo-decanoyl-ACP + H+ + NADPH <=> 9-methyl-3-hydroxy-decanoyl-ACP + NADP+  (cytosol)
   Genes: BC32_RS17430 or BC32_RS16590

55. 9-methyl-3-hydroxy-decanoyl-ACP hydro-lyase, EC 4.2.1.59
   9-methyl-3-hydroxy-decanoyl-ACP => 9-methyl-trans-dec-2-enoyl-ACP + H2O  (cytosol)

56. 9-methyl-trans-dec-2-enoyl-ACPNAD+ oxidoreductase (A-specific), EC 1.3.1.9
   9-methyl-trans-dec-2-enoyl-ACP + H+ + NADH => 9-methyl-decanoyl-ACP + NAD+  (cytosol)
   Genes: BC32_RS15180

57. 9-methyl-decanoyl-ACPmalonyl-[acyl-carrier-protein] C-acyltransferase (decarboxylating), EC 2.3.1.41
   9-methyl-decanoyl-ACP + H+ + Malonyl-[acyl-carrier protein] => 11-methyl-3-oxo-dodecanoyl-ACP + acyl carrier protein + CO2  (cytosol)
   Genes: (BC32_RS17410 or BC32_RS16580) and BC32_RS16600

58. 11-methyl-3-oxo-dodecanoyl-ACPNADP+ oxidoreductase, EC 1.1.1.100
   11-methyl-3-oxo-dodecanoyl-ACP + H+ + NADPH <=> 11-methyl-3-hydroxy-dodecanoyl-ACP + NADP+  (cytosol)
   Genes: BC32_RS17430 or BC32_RS16590

59. 11-methyl-3-hydroxy-dodecanoyl-ACP hydro-lyase, EC 4.2.1.59
   11-methyl-3-hydroxy-dodecanoyl-ACP => 11-methyl-trans-dodec-2-enoyl-ACP + H2O  (cytosol)

60. 11-methyl-trans-dodec-2-enoyl-ACPNAD+ oxidoreductase (A-specific), EC 1.3.1.9
   11-methyl-trans-dodec-2-enoyl-ACP + H+ + NADH => 11-methyl-dodecanoyl-ACP + NAD+  (cytosol)
   Genes: BC32_RS15180

61. 4-methyl-3-oxo-hexanoyl-ACPmalonyl-[acyl-carrier-protein] C-acyltransferase (decarboxylating), EC 2.3.1.41
   2-methylbutanoyl-ACP,2-methylbutyryl-ACP + H+ + Malonyl-[acyl-carrier protein] => 4-methyl-3-oxo-hexanoyl-ACP + acyl carrier protein + CO2  (cytosol)
   Genes: BC32_RS16600 and (BC32_RS16580 or BC32_RS17410)

62. 4-methyl-3-oxo-hexanoyl-ACPNADP+ oxidoreductase, EC 1.1.1.100
   4-methyl-3-oxo-hexanoyl-ACP + H+ + NADPH <=> 4-methyl-3-hydroxy-hexanoyl-ACP + NADP+  (cytosol)
   Genes: BC32_RS17430 or BC32_RS16590

63. 4-methyl-3-hydroxy-hexanoyl-ACP hydro-lyase, EC 4.2.1.59
   4-methyl-3-hydroxy-hexanoyl-ACP => 4-methyl-trans-hex-2-enoyl-ACP + H2O  (cytosol)

64. 4-methyl-trans-hex-2-enoyl-ACPNAD+ oxidoreductase (A-specific), EC 1.3.1.9
   4-methyl-trans-hex-2-enoyl-ACP + H+ + NADH => 4-methyl-hexanoyl-ACP + NAD+  (cytosol)
   Genes: BC32_RS15180

65. 4-methyl-hexanoyl-ACPmalonyl-[acyl-carrier-protein] C-acyltransferase (decarboxylating), EC 2.3.1.41
   4-methyl-hexanoyl-ACP + H+ + Malonyl-[acyl-carrier protein] => 6-methyl-3-oxo-octanoyl-ACP + acyl carrier protein + CO2  (cytosol)
   Genes: BC32_RS16600 and (BC32_RS16580 or BC32_RS17410)

66. 6-methyl-3-oxo-octanoyl-ACPNADP+ oxidoreductase, EC 1.1.1.100
   6-methyl-3-oxo-octanoyl-ACP + H+ + NADPH <=> 6-methyl-3-hydroxy-octanoyl-ACP + NADP+  (cytosol)
   Genes: BC32_RS17430 or BC32_RS16590

67. 6-methyl-3-hydroxy-octanoyl-ACP hydro-lyase, EC 4.2.1.59
   6-methyl-3-hydroxy-octanoyl-ACP => 6-methyl-trans-oct-2-enoyl-ACP + H2O  (cytosol)

68. 6-methyl-trans-oct-2-enoyl-ACPNAD+ oxidoreductase (A-specific), EC 1.3.1.9
   6-methyl-trans-oct-2-enoyl-ACP + H+ + NADH => 6-methyl-octanoyl-ACP + NAD+  (cytosol)
   Genes: BC32_RS15180

69. 6-methyl-octanoyl-ACPmalonyl-[acyl-carrier-protein] C-acyltransferase (decarboxylating), EC 2.3.1.41
   6-methyl-octanoyl-ACP + H+ + Malonyl-[acyl-carrier protein] => 8-methyl-3-oxo-decanoyl-ACP + acyl carrier protein + CO2  (cytosol)
   Genes: BC32_RS16600 and (BC32_RS16580 or BC32_RS17410)

70. 8-methyl-3-oxo-decanoyl-ACPNADP+ oxidoreductase, EC 1.1.1.100
   8-methyl-3-oxo-decanoyl-ACP + H+ + NADPH <=> 8-methyl-3-hydroxy-decanoyl-ACP + NADP+  (cytosol)
   Genes: BC32_RS17430 or BC32_RS16590

71. 8-methyl-3-hydroxy-decanoyl-ACP hydro-lyase, EC 4.2.1.59
   8-methyl-3-hydroxy-decanoyl-ACP => 8-methyl-trans-dec-2-enoyl-ACP + H2O  (cytosol)

72. 8-methyl-trans-dec-2-enoyl-ACPNAD+ oxidoreductase (A-specific), EC 1.3.1.9
   8-methyl-trans-dec-2-enoyl-ACP + H+ + NADH => 8-methyl-decanoyl-ACP + NAD+  (cytosol)
   Genes: BC32_RS15180

73. 8-methyl-decanoyl-ACPmalonyl-[acyl-carrier-protein] C-acyltransferase (decarboxylating), EC 2.3.1.41
   8-methyl-decanoyl-ACP + H+ + Malonyl-[acyl-carrier protein] => 10-methyl-3-oxo-dodecanoyl-ACP + acyl carrier protein + CO2  (cytosol)
   Genes: (BC32_RS17410 or BC32_RS16580) and BC32_RS16600

74. 10-methyl-3-oxo-dodecanoyl-ACPNADP+ oxidoreductase, EC 1.1.1.100
   10-methyl-3-oxo-dodecanoyl-ACP + H+ + NADPH <=> 10-methyl-3-hydroxy-dodecanoyl-ACP + NADP+  (cytosol)
   Genes: BC32_RS17430 or BC32_RS16590

75. 10-methyl-3-hydroxy-dodecanoyl-ACP hydro-lyase, EC 4.2.1.59
   10-methyl-3-hydroxy-dodecanoyl-ACP => 10-methyl-trans-dodec-2-enoyl-ACP + H2O  (cytosol)

76. 10-methyl-trans-dodec-2-enoyl-ACPNAD+ oxidoreductase (A-specific), EC 1.3.1.9
   10-methyl-trans-dodec-2-enoyl-ACP + H+ + NADH => 10-methyl-dodecanoyl-ACP + NAD+  (cytosol)
   Genes: BC32_RS15180

77. 4-methyl-pentanoyl-ACPmalonyl-[acyl-carrier-protein] C-acyltransferase (decarboxylating), EC 2.3.1.41
   4-methyl-pentanoyl-ACP + H+ + Malonyl-[acyl-carrier protein] => 6-methyl-3-oxo-heptanoyl-ACP + acyl carrier protein + CO2  (cytosol)
   Genes: BC32_RS16600 and (BC32_RS16580 or BC32_RS17410)

78. 6-methyl-3-oxo-heptanoyl-ACPNADP+ oxidoreductase, EC 1.1.1.100
   6-methyl-3-oxo-heptanoyl-ACP + H+ + NADPH <=> 6-methyl-3-hydroxy-heptanoyl-ACP + NADP+  (cytosol)
   Genes: BC32_RS16590 or BC32_RS17430

79. 3-oxoacyl-[acyl-carrier-protein] synthase (n-C6:0), EC 2.3.1.41
   Butyryl-ACP (n-C4:0ACP) + H+ + Malonyl-[acyl-carrier protein] => 3-Oxohexanoyl-[acyl-carrier protein] + acyl carrier protein + CO2  (cytosol)
   Genes: (BC32_RS16600 and (BC32_RS16580 or BC32_RS17410)) or BC32_RS09735

80. 3-oxoacyl-[acyl-carrier-protein] reductase (n-C6:0), EC 1.1.1.100
   3-Oxohexanoyl-[acyl-carrier protein] + H+ + NADPH <=> (R)-3-Hydroxyhexanoyl-[acyl-carrier protein] + NADP+  (cytosol)
   Genes: BC32_RS16590 or BC32_RS17430

81. 3-hydroxyacyl-[acyl-carrier-protein] dehydratase (n-C6:0), EC 4.2.1.59
   (R)-3-Hydroxyhexanoyl-[acyl-carrier protein] => H2O + trans-Hex-2-enoyl-[acyl-carrier protein]  (cytosol)

82. enoyl-[acyl-carrier-protein] reductase (NADH) (n-C6:0), EC 1.3.1.9
   H+ + NADH + trans-Hex-2-enoyl-[acyl-carrier protein] => Hexanoyl-ACP (n-C6:0ACP) + NAD+  (cytosol)
   Genes: BC32_RS15180

83. 3-oxoacyl-[acyl-carrier-protein] synthase (n-C8:0), EC 2.3.1.41
   H+ + Hexanoyl-ACP (n-C6:0ACP) + Malonyl-[acyl-carrier protein] => 3-Oxooctanoyl-[acyl-carrier protein] + acyl carrier protein + CO2  (cytosol)
   Genes: (BC32_RS16600 and (BC32_RS17410 or BC32_RS16580)) or BC32_RS09735

84. 3-oxoacyl-[acyl-carrier-protein] reductase (n-C8:0), EC 1.1.1.100
   3-Oxooctanoyl-[acyl-carrier protein] + H+ + NADPH <=> (R)-3-Hydroxyoctanoyl-[acyl-carrier protein] + NADP+  (cytosol)
   Genes: BC32_RS17430 or BC32_RS16590

85. 3-hydroxyacyl-[acyl-carrier-protein] dehydratase (n-C8:0), EC 4.2.1.59
   (R)-3-Hydroxyoctanoyl-[acyl-carrier protein] => H2O + trans-Oct-2-enoyl-[acyl-carrier protein]  (cytosol)

86. enoyl-[acyl-carrier-protein] reductase (NADH) (n-C8:0), EC 1.3.1.9
   H+ + NADH + trans-Oct-2-enoyl-[acyl-carrier protein] => NAD+ + Octanoyl-ACP (n-C8:0ACP)  (cytosol)
   Genes: BC32_RS15180

87. 6-methyl-heptanoyl-ACPmalonyl-[acyl-carrier-protein] C-acyltransferase (decarboxylating), EC 2.3.1.41
   6-methyl-heptanoyl-ACP + H+ + Malonyl-[acyl-carrier protein] => 8-methyl-3-oxo-nonanoyl-ACP + acyl carrier protein + CO2  (cytosol)
   Genes: BC32_RS16600 and (BC32_RS17410 or BC32_RS16580)

88. 8-methyl-3-oxo-nonanoyl-ACPNADP+ oxidoreductase, EC 1.1.1.100
   8-methyl-3-oxo-nonanoyl-ACP + H+ + NADPH <=> 8-methyl-3-hydroxy-nonanoyl-ACP + NADP+  (cytosol)
   Genes: BC32_RS16590 or BC32_RS17430

89. 8-methyl-nonanoyl-ACPmalonyl-[acyl-carrier-protein] C-acyltransferase (decarboxylating), EC 2.3.1.41
   8-methyl-nonanoyl-ACP + H+ + Malonyl-[acyl-carrier protein] => 10-methyl-3-oxo-undecanoyl-ACP + acyl carrier protein + CO2  (cytosol)
   Genes: BC32_RS16600 and (BC32_RS16580 or BC32_RS17410)

90. 10-methyl-3-oxo-undecanoyl-ACPNADP+ oxidoreductase, EC 1.1.1.100
   10-methyl-3-oxo-undecanoyl-ACP + H+ + NADPH <=> 10-methyl-3-hydroxy-undecanoyl-ACP + NADP+  (cytosol)
   Genes: BC32_RS17430 or BC32_RS16590

91. beta-ketoacyl-ACP synthase, EC 2.3.1.41
   Acetyl-ACP + H+ + Malonyl-[acyl-carrier protein] => acyl carrier protein + Acetoacetyl-ACP + CO2  (cytosol)
   Genes: (BC32_RS16600 and (BC32_RS17410 or BC32_RS16580)) or BC32_RS09735

92. 3-oxoacyl-[acyl-carrier-protein] reductase (n-C4:0), EC 1.1.1.100
   Acetoacetyl-ACP + H+ + NADPH <=> (3R)-3-Hydroxyacyl-[acyl-carrier protein] + NADP+  (cytosol)
   Genes: BC32_RS16590 or BC32_RS17430

93. 3-hydroxyacyl-[acyl-carrier-protein] dehydratase (n-C4:0), EC 4.2.1.59
   (3R)-3-Hydroxyacyl-[acyl-carrier protein] => But-2-enoyl-[acyl-carrier protein] + H2O  (cytosol)

94. enoyl-[acyl-carrier-protein] reductase (NADH) (n-C4:0), EC 1.3.1.9
   But-2-enoyl-[acyl-carrier protein] + H+ + NADH => Butyryl-ACP (n-C4:0ACP) + NAD+  (cytosol)
   Genes: BC32_RS15180

95. 12-methyl-trans-tridec-2-enoyl-ACPNAD+ oxidoreductase (A-specific), EC 1.3.1.9
   12-methyl-trans-tridec-2-enoyl-ACP + H+ + NADH => 12-methyl-tridecanoyl-ACP + NAD+  (cytosol)
   Genes: BC32_RS15180

96. 14-methyl-trans-pentadec-2-enoyl-ACPNAD+ oxidoreductase (A-specific), EC 1.3.1.9
   14-methyl-trans-pentadec-2-enoyl-ACP + H+ + NADH => 14-methyl-pentadecanoyl-ACP + NAD+  (cytosol)
   Genes: BC32_RS15180

97. 4-methyl-trans-pent-2-enoyl-ACPNAD+ oxidoreductase (A-specific), EC 1.3.1.9
   4-methyl-trans-pent-2-enoyl-ACP + H+ + NADH => 4-methyl-pentanoyl-ACP + NAD+  (cytosol)
   Genes: BC32_RS15180

98. 6-methyl-trans-hept-2-enoyl-ACPNAD+ oxidoreductase (A-specific), EC 1.3.1.9
   6-methyl-trans-hept-2-enoyl-ACP + H+ + NADH => 6-methyl-heptanoyl-ACP + NAD+  (cytosol)
   Genes: BC32_RS15180

99. 8-methyl-trans-non-2-enoyl-ACPNAD+ oxidoreductase (A-specific), EC 1.3.1.9
   8-methyl-trans-non-2-enoyl-ACP + H+ + NADH => 8-methyl-nonanoyl-ACP + NAD+  (cytosol)
   Genes: BC32_RS15180

100. 3-hydroxyacyl-CoA dehydratase (3-hydroxyisobutyryl-CoA), EC 4.2.1.17
   2-Methylprop-2-enoyl-CoA + H2O => (S)-3-Hydroxyisobutyryl-CoA  (cytosol)
   Genes: BC32_RS02360 or BC32_RS09660

101. 2-Methylprop-2-enoyl-CoA (2-Methylbut-2-enoyl-CoA), EC 4.2.1.17
   2-methylcrotonoyl-CoA(4-) + H2O <=> (2S,3S)-3-hydroxy-2-methylbutanoyl-CoA(4-)  (cytosol)
   Genes: BC32_RS02360 or BC32_RS09660

102. 3-hydroxyacyl-CoA dehydrogenase (2-Methylacetoacetyl-CoA), EC 1.1.1.35
   (2S,3S)-3-hydroxy-2-methylbutanoyl-CoA(4-) + NAD+ <=> 2-methylacetoacetyl-CoA(4-) + H+ + NADH  (cytosol)
   Genes: (unknown gene and (BC32_RS09660 or BC32_RS02360)) or (BC32_RS02360 or BC32_RS09660)

103. Fatty-Acid- Coenzyme A Ligase (Tetradecanoate), EC 6.2.1.3
   ATP + CoA + tetradecanoate (n-C14:0) => AMP + Diphosphate + Tetradecanoyl-CoA (n-C14:0CoA)  (cytosol)
   Genes: BC32_RS12895 or WP_032102015.1

104. C160 Fatty Acid Activation, EC 6.2.1.3
   ATP + CoA + Hexadecanoate (n-C16:0) => AMP + Palmitoyl-CoA (n-C16:0CoA) + Diphosphate  (cytosol)
   Genes: BC32_RS12895 or WP_032102015.1

105. Fatty-Acid- Coenzyme A Ligase (Hexadecenoate)
   ATP + CoA + Hexadecenoate (n-C16:1) <=> AMP + Hexadecenoyl-CoA (n-C16:1CoA) + Diphosphate  (cytosol)
   Genes: BC32_RS12895 or WP_032102015.1

106. C180 Fatty Acid Activation, EC 6.2.1.3
   ATP + CoA + octadecanoate (n-C18:0) => AMP + Diphosphate + Stearoyl-CoA (n-C18:0CoA)  (cytosol)
   Genes: WP_032102015.1 or BC32_RS12895

107. C181 Fatty Acid Activation, EC 6.2.1.3
   ATP + CoA + octadecenoate (n-C18:1) => AMP + Octadecenoyl-CoA (n-C18:1CoA) + Diphosphate  (cytosol)
   Genes: BC32_RS12895 or WP_032102015.1

108. fatty-acid--CoA ligase (ANTEISO15), EC 6.2.1.3
   ATP + CoA + Fatty acid (Anteiso-C15:0) <=> fa4coa,Anteiso-C15:0 CoA Anteisopentadecanoyl-CoA + AMP + Diphosphate  (cytosol)
   Genes: WP_032102015.1 or BC32_RS12895

109. fatty-acid--CoA ligase (ANTEISO17), EC 6.2.1.3
   ATP + CoA + Fatty acid (Anteiso-C17:0) <=> fa12coa,Anteiso-C17:0 CoA Anteisoheptadecanoyl-CoA + AMP + Diphosphate  (cytosol)
   Genes: BC32_RS12895 or WP_032102015.1

110. fatty-acid--CoA ligase (ISO14), EC 6.2.1.3
   ATP + CoA + Fatty acid (Iso-C14:0) <=> AMP + fa1coa,Iso-C14:0 CoA Isotetradecanoyl-CoA + Diphosphate  (cytosol)
   Genes: BC32_RS12895 or WP_032102015.1

111. fatty-acid--CoA ligase (ISO15), EC 6.2.1.3
   ATP + CoA + Fatty acid (Iso-C15:0) <=> AMP + fa3coa,Iso-C15:0 CoA Isopentadecanoyl-CoA + Diphosphate  (cytosol)
   Genes: BC32_RS12895 or WP_032102015.1

112. fatty-acid--CoA ligase (ISO16), EC 6.2.1.3
   ATP + CoA + Fatty acid (iso-C16:0) <=> AMP + fa6coa,Iso-C16:0 CoA Isohexadecanoyl-CoA + Diphosphate  (cytosol)
   Genes: BC32_RS12895 or WP_032102015.1

113. fatty-acid--CoA ligase (ISO17), EC 6.2.1.3
   ATP + CoA + Fatty acid (Iso-C17:0) <=> AMP + fa11coa, Iso-C17:0 CoA Isoheptadecanoyl-CoA + Diphosphate  (cytosol)
   Genes: WP_032102015.1 or BC32_RS12895

114. 3-hydroxyacyl-CoA dehydrogenase (acetoacetyl-CoA), EC 1.1.1.35
   Acetoacetyl-CoA + H+ + NADH <=> (S)-3-hydroxybutanoyl-CoA(4-) + NAD+  (cytosol)
   Genes: ((BC32_RS09660 or BC32_RS02360) and unknown gene) or (BC32_RS02360 or BC32_RS09660)

115. 3-hydroxyacyl-CoA dehydratase (3-hydroxybutanoyl-CoA), EC 4.2.1.17
   (S)-3-hydroxybutanoyl-CoA(4-) <=> crotonoyl-CoA(4-) + H2O  (cytosol)
   Genes: BC32_RS09660 or BC32_RS02360

116. 3-hydroxyacyl-CoA dehydrogenase (3-oxohexanoyl-CoA), EC 1.1.1.35
   3-Oxohexanoyl-CoA + H+ + NADH <=> (S)-3-Hydroxyhexanoyl-CoA + NAD+  (cytosol)
   Genes: (unknown gene and (BC32_RS02360 or BC32_RS09660)) or (BC32_RS09660 or BC32_RS02360)

117. 3-hydroxyacyl-CoA dehydrogenase (3-oxooctanoyl-CoA), EC 1.1.1.35
   3-Oxooctanoyl-CoA + H+ + NADH <=> (S)-3-Hydroxyoctanoyl-CoA + NAD+  (cytosol)
   Genes: (unknown gene and (BC32_RS09660 or BC32_RS02360)) or (BC32_RS09660 or BC32_RS02360)

118. 3-hydroxyacyl-CoA dehydratase (3-hydroxyoctanoyl-CoA), EC 4.2.1.17
   (S)-3-Hydroxyoctanoyl-CoA <=> H2O + trans-Oct-2-enoyl-CoA  (cytosol)
   Genes: BC32_RS09660 or BC32_RS02360

119. 3-hydroxyacyl-CoA dehydrogenase (3-oxodecanoyl-CoA), EC 1.1.1.35
   3-Oxodecanoyl-CoA + H+ + NADH <=> (S)-3-Hydroxydecanoyl-CoA + NAD+  (cytosol)
   Genes: (unknown gene and (BC32_RS02360 or BC32_RS09660)) or (BC32_RS02360 or BC32_RS09660)

120. 3-hydroxyacyl-CoA dehydratase (3-hydroxydecanoyl-CoA), EC 4.2.1.17
   (S)-3-Hydroxydecanoyl-CoA <=> trans-Dec-2-enoyl-CoA + H2O  (cytosol)
   Genes: BC32_RS09660 or BC32_RS02360

121. 3-hydroxyacyl-CoA dehydrogenase (3-oxododecanoyl-CoA), EC 1.1.1.35
   3-Oxododecanoyl-CoA + H+ + NADH <=> (S)-3-Hydroxydodecanoyl-CoA + NAD+  (cytosol)
   Genes: (unknown gene and (BC32_RS09660 or BC32_RS02360)) or (BC32_RS02360 or BC32_RS09660)

122. 3-hydroxyacyl-CoA dehydratase (3-hydroxydodecanoyl-CoA), EC 4.2.1.17
   (S)-3-Hydroxydodecanoyl-CoA <=> trans-Dodec-2-enoyl-CoA + H2O  (cytosol)
   Genes: BC32_RS09660 or BC32_RS02360

123. 3-hydroxyacyl-CoA dehydrogenase (3-oxotetradecanoyl-CoA), EC 1.1.1.35
   3-Oxotetradecanoyl-CoA + H+ + NADH <=> (S)-3-Hydroxytetradecanoyl-CoA + NAD+  (cytosol)
   Genes: (unknown gene and (BC32_RS09660 or BC32_RS02360)) or (BC32_RS02360 or BC32_RS09660)

124. 3-hydroxyacyl-CoA dehydratase (3-hydroxytetradecanoyl-CoA), EC 4.2.1.17
   (S)-3-Hydroxytetradecanoyl-CoA <=> H2O + trans-Tetradec-2-enoyl-CoA  (cytosol)
   Genes: BC32_RS02360 or BC32_RS09660

125. 3-hydroxyacyl-CoA dehydrogenase (3-oxohexadecanoyl-CoA), EC 1.1.1.35
   3-oxopalmitoyl-CoA(4-) + H+ + NADH <=> (S)-3-Hydroxyhexadecanoyl-CoA + NAD+  (cytosol)
   Genes: ((BC32_RS09660 or BC32_RS02360) and unknown gene) or (BC32_RS02360 or BC32_RS09660)

126. 3-hydroxyacyl-CoA dehydratase (3-hydroxyhexadecanoyl-CoA), EC 4.2.1.17
   (S)-3-Hydroxyhexadecanoyl-CoA <=> H2O + trans-Hexadec-2-enoyl-CoA  (cytosol)
   Genes: BC32_RS09660 or BC32_RS02360

127. 3-hydroxyadipyl-CoA dehydrogenase (NADH), EC 1.1.1.35
   (3S)-3-Hydroxyadipyl-CoA + NAD+ => H+ + NADH + 3-Oxoadipyl-CoA  (cytosol)
   Genes: ((BC32_RS02360 or BC32_RS09660) and unknown gene) or (BC32_RS02360 or BC32_RS09660)

128. Palmitoyl Coenzyme A Hydrolase
   docosanoylcoa + H2O <=> CoA + Behenic acid + H+  (cytosol)
   Genes: BC32_RS10535 or BC32_RS21105

129. Palmitoyl Coenzyme A Hydrolase, EC 3.1.2.2
   H2O + tetracosanoyl-CoA (n-C24:0CoA) <=> CoA + H+ + lignocerate  (cytosol)
   Genes: BC32_RS10535 or BC32_RS21105

130. RE3237
   H2O + nervonyl coenzyme A <=> CoA + H+ + nervonate  (cytosol)
   Genes: BC32_RS10535 or BC32_RS21105

131. RE3238
   11-cis-eicosenoyl-CoA + H2O <=> Eicosenoic acid + CoA + H+  (cytosol)
   Genes: BC32_RS10535 or BC32_RS21105

132. RE3239
   cis-13-docosenoyl-CoA + H2O <=> CoA + docosenoic acid (C22:1) + H+  (cytosol)
   Genes: BC32_RS21105 or BC32_RS10535

Subsystem: Fatty acid synthesis